Transport, extracellular in an organism or community that the file does not name
Subsystem of bin26.mdl (vicru93/Community-scale-metabolic-modelling-in-AD), a genome-scale metabolic model of an organism or community that the file does not name. It holds 8 reactions and 9 genes.
The model file names no subsystems; reactions are grouped by the subsystem or pathway that their identifiers have in BiGG, VMH, KEGG or MetaCyc, so a group may be only a fragment of its pathway.

reaction | equation | compartment | EC | gene rule | PMID
potassium irreversible transport via proton symporter | H+ [extracellular space] + K+ [extracellular space] <=> H+ [cytosol] + K+ [cytosol] | several | 2.A.37.-.- | (bin26.fa_assembly.RAST.CDS.583_mRNA and bin26.fa_assembly.RAST.CDS.583) or (bin26.fa_assembly.RAST.CDS.397 and bin26.fa_assembly.RAST.CDS.397_mRNA) | -
Aspartate-H+ symport | L-Aspartate [extracellular space] + H+ [extracellular space] <=> L-Aspartate [cytosol] + H+ [cytosol] | several | - | bin26.fa_assembly.RAST.CDS.19 | -
phosphate transport in/out via three Na+ symporter | Phosphate [extracellular space] + 3 Na+ [extracellular space] => Phosphate [cytosol] + 3 Na+ [cytosol] | several | 2.A.58.-.- | bin26.fa_assembly.RAST.CDS.913_mRNA and bin26.fa_assembly.RAST.CDS.913 | -
glycine transport in via sodium symport (periplasm) | Glycine [extracellular space] + Na+ [extracellular space] <=> Glycine [cytosol] + Na+ [cytosol] | several | - | bin26.fa_assembly.RAST.CDS.1792 and bin26.fa_assembly.RAST.CDS.1792_mRNA | -
pyruvate reversible transport via proton symport | Pyruvate [extracellular space] + H+ [extracellular space] <=> Pyruvate [cytosol] + H+ [cytosol] | several | - | - | -
acetate reversible transport via proton symport | Acetate [extracellular space] + H+ [extracellular space] <=> Acetate [cytosol] + H+ [cytosol] | several | 2.A.1.13.- | - | -
acetaldehyde transport via diffusion (extracellular to periplasm) | Acetaldehyde [cytosol] <=> Acetaldehyde [extracellular space] | several | - | - | -
Thiamine transporter | H+ [extracellular space] + Thiamin [extracellular space] => H+ [cytosol] + Thiamin [cytosol] | several | - | - | -